Galactose metabolism - Vibrio parahaemolyticus BB22OP
KEGG pathway vpb00052
Organism: Vibrio parahaemolyticus BB22OP (Prokaryotes > Bacteria > other Gammaproteobacteria > Vibrio)
Derived from the reference map by orthology, which does not show that the pathway is active here.
Class: Metabolism > Carbohydrate metabolism

Galactose degradation, Leloir pathway, galactose => alpha-D-glucose-1P (module M00632, complete in this genome):
1) D-Galactose <=> alpha-D-Galactose (R10619, EC 5.1.3.3). Catalysed by aldose 1-epimerase: VPBB_2226.
2) alpha-D-Galactose => alpha-D-Galactose 1-phosphate. ATP + alpha-D-Galactose <=> ADP + alpha-D-Galactose 1-phosphate (R01092, EC 2.7.1.6). Catalysed by galactokinase: VPBB_2227.
3) alpha-D-Galactose 1-phosphate + UDP-glucose <=> UDP-alpha-D-galactose + D-Glucose 1-phosphate. UDP-glucose + alpha-D-Galactose 1-phosphate <=> D-Glucose 1-phosphate + UDP-alpha-D-galactose (R00955, EC 2.7.7.12). Catalysed by UDPglucose--hexose-1-phosphate uridylyltransferase: VPBB_2228.
4) UDP-alpha-D-galactose <=> UDP-glucose. UDP-glucose <=> UDP-alpha-D-galactose (R00291, EC 5.1.3.2). Catalysed by UDP-glucose 4-epimerase: VPBB_A0825, VPBB_2229.

Further reactions:
D-Tagatose 6-phosphate <=> D-Tagatose 1,6-bisphosphate. D-Tagatose 6-phosphate + ATP <=> D-Tagatose 1,6-bisphosphate + ADP (R03236, EC 2.7.1.11). Catalysed by 6-phosphofructokinase 1: VPBB_2705.
D-Tagatose 6-phosphate <=> D-Tagatose 1,6-bisphosphate. CTP + D-Tagatose 6-phosphate <=> CDP + D-Tagatose 1,6-bisphosphate (R03237, EC 2.7.1.11). Catalysed by 6-phosphofructokinase 1: VPBB_2705.
D-Tagatose 6-phosphate <=> D-Tagatose 1,6-bisphosphate. UTP + D-Tagatose 6-phosphate <=> UDP + D-Tagatose 1,6-bisphosphate (R03238, EC 2.7.1.11). Catalysed by 6-phosphofructokinase 1: VPBB_2705.
D-Tagatose 6-phosphate <=> D-Tagatose 1,6-bisphosphate. ITP + D-Tagatose 6-phosphate <=> IDP + D-Tagatose 1,6-bisphosphate (R03239, EC 2.7.1.11). Catalysed by 6-phosphofructokinase 1: VPBB_2705.
Lactose => alpha-D-Glucose + D-Galactose. Lactose + H2O <=> alpha-D-Glucose + D-Galactose (R01678, EC 3.2.1.23). Catalysed by evolved beta-galactosidase subunit alpha: VPBB_2231; evolved beta-galactosidase subunit beta: VPBB_2232.
alpha-D-Galactosyl-(1->3)-1D-myo-inositol <=> D-Galactose + myo-Inositol. alpha-D-Galactosyl-(1->3)-1D-myo-inositol + H2O <=> myo-Inositol + D-Galactose (R01194, EC 3.2.1.22). Catalysed by alpha-galactosidase: VPBB_1089.
Raffinose => Sucrose. Raffinose + H2O <=> D-Galactose + Sucrose (R01103, EC 3.2.1.22). Catalysed by alpha-galactosidase: VPBB_1089.
Sucrose => D-Glucose + D-Fructose. Sucrose + H2O <=> D-Fructose + D-Glucose (R00801, EC 3.2.1.20). Catalysed by alpha-glucosidase: VPBB_1913.
Melibiose => D-Galactose + D-Glucose. Melibiose + H2O <=> D-Galactose + D-Glucose (R01101, EC 3.2.1.22). Catalysed by alpha-galactosidase: VPBB_1089.
Stachyose => D-Galactose + Raffinose. Stachyose + H2O <=> Raffinose + D-Galactose (R03634, EC 3.2.1.22). Catalysed by alpha-galactosidase: VPBB_1089.
D-Gal alpha 1->6D-Gal alpha 1->6D-Glucose => Melibiose + D-Galactose. D-Gal alpha 1->6D-Gal alpha 1->6D-Glucose + H2O <=> D-Galactose + Melibiose (R05549, EC 3.2.1.22). Catalysed by alpha-galactosidase: VPBB_1089.
D-Glucose 1-phosphate <=> UDP-glucose. UTP + D-Glucose 1-phosphate <=> Diphosphate + UDP-glucose (R00289, EC 2.7.7.9). Catalysed by UTP--glucose-1-phosphate uridylyltransferase: VPBB_2531, VPBB_0249.
D-Glucose 1-phosphate <=> alpha-D-Glucose 6-phosphate (R00959, EC 5.4.2.2). Catalysed by phosphoglucomutase: VPBB_0796.
3-beta-D-Galactosyl-sn-glycerol <=> Glycerol + D-Galactose. 3-beta-D-Galactosyl-sn-glycerol + H2O <=> D-Galactose + Glycerol (R01104, EC 3.2.1.22). Catalysed by alpha-galactosidase: VPBB_1089.
Epimelibiose <=> D-Mannose + D-Galactose. Epimelibiose + H2O <=> D-Mannose + D-Galactose (R01329, EC 3.2.1.22). Catalysed by alpha-galactosidase: VPBB_1089.
Melibiitol <=> D-Sorbitol + D-Galactose. Melibiitol + H2O <=> D-Sorbitol + D-Galactose (R02926, EC 3.2.1.22). Catalysed by alpha-galactosidase: VPBB_1089.

Compounds on the reference map, across all species:
UDP-glucose; D-Glucose; UDP-alpha-D-galactose; D-Fructose 6-phosphate; Sucrose; D-Fructose; D-Glucose 1-phosphate; Glycerone phosphate; Glycerol; D-Glyceraldehyde 3-phosphate; D-Galactose; myo-Inositol; D-Mannose; Lactose; alpha-D-Glucose; alpha-D-Galactose 1-phosphate; Raffinose; D-Glyceraldehyde; alpha-D-Glucose 6-phosphate; D-Sorbitol; D-Tagatose; D-Galactonate; alpha-D-Galactose; D-Tagatose 6-phosphate; D-Galactose 6-phosphate; N-Acetyl-D-galactosamine; 2-Dehydro-3-deoxy-D-galactonate; alpha-D-Galactosyl-(1->3)-1D-myo-inositol; 2-Dehydro-3-deoxy-6-phospho-D-galactonate; Stachyose; Galactitol; D-Galactosamine; D-Galactono-1,5-lactone; D-Galactono-1,4-lactone; UDP-alpha-D-galactofuranose; D-Tagatose 1,6-bisphosphate; Lactose 6'-phosphate; Melibiitol; Epimelibiose; 3-beta-D-Galactosyl-sn-glycerol; Melibiose; D-Gal alpha 1->6D-Gal alpha 1->6D-Glucose; Galactan; Galactitol 1-phosphate; N-Acetyl-D-galactosamine 6-phosphate; D-Galactosamine 6-phosphate

Modules complete in this genome:
Galactose degradation, Leloir pathway, galactose => alpha-D-glucose-1P (M00632)
UDP-Gal biosynthesis, Gal => UDP-Gal (M00554)

Related pathways:
Glycolysis / Gluconeogenesis; Pentose phosphate pathway; Pentose and glucuronate interconversions; Fructose and mannose metabolism; Amino sugar and nucleotide sugar metabolism
